Pathway: Lysine degradation - Streptococcus agalactiae GD201008-001 (serotype Ia)
KEGG pathway sgc00310
Organism: Streptococcus agalactiae GD201008-001 (serotype Ia) (Prokaryotes > Bacteria > Bacilli > Streptococcus)
Derived from the reference map by orthology, which does not show that the pathway is active here.
Class: Metabolism > Amino acid metabolism

## Reactions
  5-Oxopentanoate <=> Glutarate. 5-Oxopentanoate + NAD+ + H2O <=> Glutarate + NADH + H+ (R02401, EC 1.2.1.20). Catalysed by succinate-semialdehyde dehydrogenase / glutarate-semialdehyde dehydrogenase: gabD (A964_1099).
  (S)-3-Hydroxybutanoyl-CoA <=> Acetoacetyl-CoA. (S)-3-Hydroxybutanoyl-CoA + NAD+ <=> Acetoacetyl-CoA + NADH + H+ (R01975, EC 1.1.1.35). Catalysed by 3-hydroxyacyl-CoA dehydrogenase: paaH (A964_1577).
  Acetoacetyl-CoA => Acetyl-CoA. 2 Acetyl-CoA <=> CoA + Acetoacetyl-CoA (R00238, EC 2.3.1.9). Catalysed by acetyl-CoA C-acetyltransferase: atoB (A964_0496).
  Enzyme N6-(dihydrolipoyl)lysine => Enzyme N6-(lipoyl)lysine. Enzyme N6-(dihydrolipoyl)lysine + NAD+ <=> Enzyme N6-(lipoyl)lysine + NADH + H+ (R07618, EC 1.8.1.4). Catalysed by dihydrolipoyl dehydrogenase: pdhD (A964_0884).
